Fatty acid metabolism - Elizabethkingia miricola
KEGG pathway elb01212
Organism: Elizabethkingia miricola (Prokaryotes > Bacteria > Bacteroidota > Elizabethkingia)
The steps and any description are KEGG's general ones. This genome's genes are matched to them by orthology.
Class: Pathway map

[Fatty acid biosynthesis, elongation (module M00083, complete in this genome)]
1) Acetyl-[acyl-carrier protein] + Malonyl-[acyl-carrier protein] => Acetoacetyl-[acp]. Acetyl-[acyl-carrier protein] + Malonyl-[acyl-carrier protein] <=> Acetoacetyl-[acp] + CO2 + Acyl-carrier protein (R04355, EC 2.3.1.179). Catalysed by 3-oxoacyl-[acyl-carrier-protein] synthase II: fabF_1 (VO54_01039), fabF_2 (VO54_01193), fabF_3 (VO54_02257).
2) Acetoacetyl-[acp] => (3R)-3-Hydroxybutanoyl-[acyl-carrier protein]. (3R)-3-Hydroxybutanoyl-[acyl-carrier protein] + NADP+ <=> Acetoacetyl-[acp] + NADPH + H+ (R04533, EC 1.1.1.100). Catalysed by 3-oxoacyl-[acyl-carrier protein] reductase: fabG_2 (VO54_02601), fabG_5 (VO54_03707).
3) (3R)-3-Hydroxybutanoyl-[acyl-carrier protein] => But-2-enoyl-[acyl-carrier protein]. (3R)-3-Hydroxybutanoyl-[acyl-carrier protein] <=> But-2-enoyl-[acyl-carrier protein] + H2O (R04428, EC 4.2.1.59). Catalysed by UDP-3-O-[3-hydroxymyristoyl] N-acetylglucosamine deacetylase / 3-hydroxyacyl-[acyl-carrier-protein] dehydratase: lpxC (VO54_03794).
4) But-2-enoyl-[acyl-carrier protein] => Butyryl-[acp]. Butyryl-[acp] + NAD+ <=> But-2-enoyl-[acyl-carrier protein] + NADH + H+ (R04429, EC 1.3.1.9). Catalysed by enoyl-[acyl-carrier protein] reductase / trans-2-enoyl-CoA reductase (NAD+): VO54_03636; enoyl-[acyl-carrier protein] reductase II: VO54_01240.
5) Butyryl-[acp] + Malonyl-[acyl-carrier protein] => 3-Oxohexanoyl-[acp]. Butyryl-[acp] + Malonyl-[acyl-carrier protein] <=> 3-Oxohexanoyl-[acp] + CO2 + Acyl-carrier protein (R04952, EC 2.3.1.179). Catalysed by 3-oxoacyl-[acyl-carrier-protein] synthase II: fabF_1, fabF_2, fabF_3.
6) 3-Oxohexanoyl-[acp] => (3R)-3-Hydroxyhexanoyl-[acyl-carrier protein]. (3R)-3-Hydroxyhexanoyl-[acyl-carrier protein] + NADP+ <=> 3-Oxohexanoyl-[acp] + NADPH + H+ (R04953, EC 1.1.1.100). Catalysed by 3-oxoacyl-[acyl-carrier protein] reductase: fabG_2, fabG_5.
7) (3R)-3-Hydroxyhexanoyl-[acyl-carrier protein] => trans-Hex-2-enoyl-[acp]. (3R)-3-Hydroxyhexanoyl-[acyl-carrier protein] <=> trans-Hex-2-enoyl-[acp] + H2O (R04954, EC 4.2.1.59). Catalysed by UDP-3-O-[3-hydroxymyristoyl] N-acetylglucosamine deacetylase / 3-hydroxyacyl-[acyl-carrier-protein] dehydratase: lpxC.
8) trans-Hex-2-enoyl-[acp] => Hexanoyl-[acp]. Hexanoyl-[acp] + NAD+ <=> trans-Hex-2-enoyl-[acp] + NADH + H+ (R04955, EC 1.3.1.9). Catalysed by enoyl-[acyl-carrier protein] reductase / trans-2-enoyl-CoA reductase (NAD+): VO54_03636; enoyl-[acyl-carrier protein] reductase II: VO54_01240.
9) Hexanoyl-[acp] + Malonyl-[acyl-carrier protein] => 3-Oxooctanoyl-[acp]. Hexanoyl-[acp] + Malonyl-[acyl-carrier protein] <=> 3-Oxooctanoyl-[acp] + CO2 + Acyl-carrier protein (R04957, EC 2.3.1.179). Catalysed by 3-oxoacyl-[acyl-carrier-protein] synthase II: fabF_1, fabF_2, fabF_3.
10) 3-Oxooctanoyl-[acp] => (3R)-3-Hydroxyoctanoyl-[acyl-carrier protein]. (3R)-3-Hydroxyoctanoyl-[acyl-carrier protein] + NADP+ <=> 3-Oxooctanoyl-[acp] + NADPH + H+ (R04536, EC 1.1.1.100). Catalysed by 3-oxoacyl-[acyl-carrier protein] reductase: fabG_2, fabG_5.
11) (3R)-3-Hydroxyoctanoyl-[acyl-carrier protein] => trans-Oct-2-enoyl-[acp]. (3R)-3-Hydroxyoctanoyl-[acyl-carrier protein] <=> trans-Oct-2-enoyl-[acp] + H2O (R04537, EC 4.2.1.59). Catalysed by UDP-3-O-[3-hydroxymyristoyl] N-acetylglucosamine deacetylase / 3-hydroxyacyl-[acyl-carrier-protein] dehydratase: lpxC.
12) trans-Oct-2-enoyl-[acp] => Octanoyl-[acp]. Octanoyl-[acp] + NAD+ <=> trans-Oct-2-enoyl-[acp] + NADH + H+ (R04958, EC 1.3.1.9). Catalysed by enoyl-[acyl-carrier protein] reductase / trans-2-enoyl-CoA reductase (NAD+): VO54_03636; enoyl-[acyl-carrier protein] reductase II: VO54_01240.
13) Octanoyl-[acp] + Malonyl-[acyl-carrier protein] => 3-Oxodecanoyl-[acp]. Octanoyl-[acp] + Malonyl-[acyl-carrier protein] <=> 3-Oxodecanoyl-[acp] + CO2 + Acyl-carrier protein (R04960, EC 2.3.1.179). Catalysed by 3-oxoacyl-[acyl-carrier-protein] synthase II: fabF_1, fabF_2, fabF_3.
14) 3-Oxodecanoyl-[acp] => (3R)-3-Hydroxydecanoyl-[acyl-carrier protein]. (3R)-3-Hydroxydecanoyl-[acyl-carrier protein] + NADP+ <=> 3-Oxodecanoyl-[acp] + NADPH (R04534, EC 1.1.1.100). Catalysed by 3-oxoacyl-[acyl-carrier protein] reductase: fabG_2, fabG_5.
15) (3R)-3-Hydroxydecanoyl-[acyl-carrier protein] => trans-Dec-2-enoyl-[acp]. (3R)-3-Hydroxydecanoyl-[acyl-carrier protein] <=> trans-Dec-2-enoyl-[acp] + H2O (R04535, EC 4.2.1.59). Catalysed by UDP-3-O-[3-hydroxymyristoyl] N-acetylglucosamine deacetylase / 3-hydroxyacyl-[acyl-carrier-protein] dehydratase: lpxC.
16) trans-Dec-2-enoyl-[acp] => Decanoyl-[acp]. Decanoyl-[acp] + NAD+ <=> trans-Dec-2-enoyl-[acp] + NADH + H+ (R04961, EC 1.3.1.9). Catalysed by enoyl-[acyl-carrier protein] reductase / trans-2-enoyl-CoA reductase (NAD+): VO54_03636; enoyl-[acyl-carrier protein] reductase II: VO54_01240.
17) Decanoyl-[acp] + Malonyl-[acyl-carrier protein] => 3-Oxododecanoyl-[acp]. Decanoyl-[acp] + Malonyl-[acyl-carrier protein] <=> 3-Oxododecanoyl-[acp] + CO2 + Acyl-carrier protein (R04963, EC 2.3.1.179). Catalysed by 3-oxoacyl-[acyl-carrier-protein] synthase II: fabF_1, fabF_2, fabF_3.
18) 3-Oxododecanoyl-[acp] => (3R)-3-Hydroxydodecanoyl-[acyl-carrier protein]. (3R)-3-Hydroxydodecanoyl-[acyl-carrier protein] + NADP+ <=> 3-Oxododecanoyl-[acp] + NADPH + H+ (R04964, EC 1.1.1.100). Catalysed by 3-oxoacyl-[acyl-carrier protein] reductase: fabG_2, fabG_5.
19) (3R)-3-Hydroxydodecanoyl-[acyl-carrier protein] => trans-Dodec-2-enoyl-[acp]. (3R)-3-Hydroxydodecanoyl-[acyl-carrier protein] <=> trans-Dodec-2-enoyl-[acp] + H2O (R04965, EC 4.2.1.59). Catalysed by UDP-3-O-[3-hydroxymyristoyl] N-acetylglucosamine deacetylase / 3-hydroxyacyl-[acyl-carrier-protein] dehydratase: lpxC.
20) trans-Dodec-2-enoyl-[acp] => Dodecanoyl-[acyl-carrier protein]. Dodecanoyl-[acyl-carrier protein] + NAD+ <=> trans-Dodec-2-enoyl-[acp] + NADH + H+ (R04724, EC 1.3.1.9). Catalysed by enoyl-[acyl-carrier protein] reductase / trans-2-enoyl-CoA reductase (NAD+): VO54_03636; enoyl-[acyl-carrier protein] reductase II: VO54_01240.
21) Dodecanoyl-[acyl-carrier protein] + Malonyl-[acyl-carrier protein] => 3-Oxotetradecanoyl-[acp]. Dodecanoyl-[acyl-carrier protein] + Malonyl-[acyl-carrier protein] <=> 3-Oxotetradecanoyl-[acp] + CO2 + Acyl-carrier protein (R04726, EC 2.3.1.179). Catalysed by 3-oxoacyl-[acyl-carrier-protein] synthase II: fabF_1, fabF_2, fabF_3.
22) 3-Oxotetradecanoyl-[acp] => (3R)-3-Hydroxytetradecanoyl-[acyl-carrier protein]. (3R)-3-Hydroxytetradecanoyl-[acyl-carrier protein] + NADP+ <=> 3-Oxotetradecanoyl-[acp] + NADPH + H+ (R04566, EC 1.1.1.100). Catalysed by 3-oxoacyl-[acyl-carrier protein] reductase: fabG_2, fabG_5.
23) (3R)-3-Hydroxytetradecanoyl-[acyl-carrier protein] => trans-Tetradec-2-enoyl-[acp]. (3R)-3-Hydroxytetradecanoyl-[acyl-carrier protein] <=> trans-Tetradec-2-enoyl-[acp] + H2O (R04568, EC 4.2.1.59). Catalysed by UDP-3-O-[3-hydroxymyristoyl] N-acetylglucosamine deacetylase / 3-hydroxyacyl-[acyl-carrier-protein] dehydratase: lpxC.
24) trans-Tetradec-2-enoyl-[acp] => Tetradecanoyl-[acp]. Tetradecanoyl-[acp] + NAD+ <=> trans-Tetradec-2-enoyl-[acp] + NADH + H+ (R04966, EC 1.3.1.9). Catalysed by enoyl-[acyl-carrier protein] reductase / trans-2-enoyl-CoA reductase (NAD+): VO54_03636; enoyl-[acyl-carrier protein] reductase II: VO54_01240.
25) Tetradecanoyl-[acp] + Malonyl-[acyl-carrier protein] => 3-Oxohexadecanoyl-[acp]. Tetradecanoyl-[acp] + Malonyl-[acyl-carrier protein] <=> 3-Oxohexadecanoyl-[acp] + CO2 + Acyl-carrier protein (R04968, EC 2.3.1.179). Catalysed by 3-oxoacyl-[acyl-carrier-protein] synthase II: fabF_1, fabF_2, fabF_3.
26) 3-Oxohexadecanoyl-[acp] => (3R)-3-Hydroxypalmitoyl-[acyl-carrier protein]. (3R)-3-Hydroxypalmitoyl-[acyl-carrier protein] + NADP+ <=> 3-Oxohexadecanoyl-[acp] + NADPH + H+ (R04543, EC 1.1.1.100). Catalysed by 3-oxoacyl-[acyl-carrier protein] reductase: fabG_2, fabG_5.
27) (3R)-3-Hydroxypalmitoyl-[acyl-carrier protein] => trans-Hexadec-2-enoyl-[acp]. (3R)-3-Hydroxypalmitoyl-[acyl-carrier protein] <=> trans-Hexadec-2-enoyl-[acp] + H2O (R04544, EC 4.2.1.59). Catalysed by UDP-3-O-[3-hydroxymyristoyl] N-acetylglucosamine deacetylase / 3-hydroxyacyl-[acyl-carrier-protein] dehydratase: lpxC.
28) trans-Hexadec-2-enoyl-[acp] => Hexadecanoyl-[acp]. Hexadecanoyl-[acp] + NAD+ <=> trans-Hexadec-2-enoyl-[acp] + NADH + H+ (R04969, EC 1.3.1.9). Catalysed by enoyl-[acyl-carrier protein] reductase / trans-2-enoyl-CoA reductase (NAD+): VO54_03636; enoyl-[acyl-carrier protein] reductase II: VO54_01240.

[Fatty acid biosynthesis, initiation (module M00082, complete in this genome)]
1) Acetyl-CoA => Malonyl-CoA. ATP + Acetyl-CoA + HCO3- <=> ADP + Orthophosphate + Malonyl-CoA (R00742, EC 6.4.1.2). Catalysed by acetyl-CoA carboxylase, biotin carboxylase subunit: accC (VO54_02331); acetyl-CoA carboxylase carboxyl transferase subunit alpha: accA (VO54_02341); acetyl-CoA carboxylase carboxyl transferase subunit beta: accD (VO54_02731); acetyl-CoA carboxylase biotin carboxyl carrier protein: accB (VO54_02330).
2) Malonyl-CoA => Malonyl-[acyl-carrier protein]. Malonyl-CoA + Acyl-carrier protein <=> CoA + Malonyl-[acyl-carrier protein] (R01626, EC 2.3.1.39). Catalysed by [acyl-carrier-protein] S-malonyltransferase: fabD (VO54_02924).
3) From the substrate of step 1: Acetyl-CoA => Acetyl-[acyl-carrier protein]. Reaction R01624. No gene is listed for this step.
4) Acetyl-[acyl-carrier protein] + Malonyl-[acyl-carrier protein] => Acetoacetyl-[acp]. Reaction R04355 (fabF_1, fabF_2, fabF_3), as in step 1 of module M00083.
* Alternative to steps 3-4: Acetyl-CoA + Malonyl-[acyl-carrier protein] => Acetoacetyl-[acp]. Acetyl-CoA + Malonyl-[acyl-carrier protein] <=> Acetoacetyl-[acp] + CoA + CO2 (R10707, EC 2.3.1.180). Catalysed by 3-oxoacyl-[acyl-carrier-protein] synthase III: fabH_1 (VO54_00784), fabH_2 (VO54_01157), fabHB (VO54_02782).

[Further reactions]
* (S)-3-Hydroxyhexadecanoyl-CoA <=> 3-Oxopalmitoyl-CoA. (S)-3-Hydroxyhexadecanoyl-CoA + NAD+ <=> 3-Oxopalmitoyl-CoA + NADH + H+ (R04737, EC 1.1.1.35). Catalysed by 3-hydroxyacyl-CoA dehydrogenase: mmgB_2 (VO54_01782); 3-hydroxyacyl-CoA dehydrogenase: fadN (VO54_00467).
* 3-Oxopalmitoyl-CoA <=> Tetradecanoyl-CoA + Acetyl-CoA. Tetradecanoyl-CoA + Acetyl-CoA <=> CoA + 3-Oxopalmitoyl-CoA (R03991, EC 2.3.1.16). Catalysed by acetyl-CoA acyltransferase: fadA (VO54_00469).
* (S)-3-Hydroxytetradecanoyl-CoA <=> 3-Oxotetradecanoyl-CoA. (S)-3-Hydroxytetradecanoyl-CoA + NAD+ <=> 3-Oxotetradecanoyl-CoA + NADH (R04739, EC 1.1.1.35). Catalysed by 3-hydroxyacyl-CoA dehydrogenase: mmgB_2; 3-hydroxyacyl-CoA dehydrogenase: fadN.
* 3-Oxotetradecanoyl-CoA <=> Lauroyl-CoA + Acetyl-CoA. Lauroyl-CoA + Acetyl-CoA <=> CoA + 3-Oxotetradecanoyl-CoA (R03858, EC 2.3.1.16). Catalysed by acetyl-CoA acyltransferase: fadA.
* (S)-3-Hydroxydodecanoyl-CoA <=> 3-Oxododecanoyl-CoA. (S)-3-Hydroxydodecanoyl-CoA + NAD+ <=> 3-Oxododecanoyl-CoA + NADH + H+ (R04741, EC 1.1.1.35). Catalysed by 3-hydroxyacyl-CoA dehydrogenase: mmgB_2; 3-hydroxyacyl-CoA dehydrogenase: fadN.
* 3-Oxododecanoyl-CoA <=> Decanoyl-CoA + Acetyl-CoA. Decanoyl-CoA + Acetyl-CoA <=> CoA + 3-Oxododecanoyl-CoA (R04742, EC 2.3.1.16). Catalysed by acetyl-CoA acyltransferase: fadA.
* (S)-Hydroxydecanoyl-CoA <=> 3-Oxodecanoyl-CoA. (S)-Hydroxydecanoyl-CoA + NAD+ <=> 3-Oxodecanoyl-CoA + NADH + H+ (R04743, EC 1.1.1.35). Catalysed by 3-hydroxyacyl-CoA dehydrogenase: mmgB_2; 3-hydroxyacyl-CoA dehydrogenase: fadN.
* 3-Oxodecanoyl-CoA <=> Octanoyl-CoA + Acetyl-CoA. Octanoyl-CoA + Acetyl-CoA <=> CoA + 3-Oxodecanoyl-CoA (R03778, EC 2.3.1.16). Catalysed by acetyl-CoA acyltransferase: fadA.
* (S)-3-Hydroxyoctanoyl-CoA <=> 3-Oxooctanoyl-CoA. (S)-3-Hydroxyoctanoyl-CoA + NAD+ <=> 3-Oxooctanoyl-CoA + NADH + H+ (R04745, EC 1.1.1.35). Catalysed by 3-hydroxyacyl-CoA dehydrogenase: mmgB_2; 3-hydroxyacyl-CoA dehydrogenase: fadN.
* 3-Oxooctanoyl-CoA <=> Hexanoyl-CoA + Acetyl-CoA. Hexanoyl-CoA + Acetyl-CoA <=> CoA + 3-Oxooctanoyl-CoA (R04747, EC 2.3.1.16). Catalysed by acetyl-CoA acyltransferase: fadA.
* (S)-Hydroxyhexanoyl-CoA <=> 3-Oxohexanoyl-CoA. (S)-Hydroxyhexanoyl-CoA + NAD+ <=> 3-Oxohexanoyl-CoA + NADH + H+ (R04748, EC 1.1.1.35). Catalysed by 3-hydroxyacyl-CoA dehydrogenase: mmgB_2; 3-hydroxyacyl-CoA dehydrogenase: fadN.
* 3-Oxohexanoyl-CoA <=> Butanoyl-CoA + Acetyl-CoA. Acetyl-CoA + Butanoyl-CoA <=> CoA + 3-Oxohexanoyl-CoA (R01177, EC 2.3.1.16, 2.3.1.9). Catalysed by acetyl-CoA C-acetyltransferase: thlA (VO54_00440), fadI (VO54_01749), VO54_01752; acetyl-CoA acyltransferase: fadA.
* (S)-3-Hydroxybutanoyl-CoA <=> Acetoacetyl-CoA. (S)-3-Hydroxybutanoyl-CoA + NAD+ <=> Acetoacetyl-CoA + NADH + H+ (R01975, EC 1.1.1.35). Catalysed by 3-hydroxyacyl-CoA dehydrogenase: mmgB_2; 3-hydroxyacyl-CoA dehydrogenase: fadN.
* Acetoacetyl-CoA <=> Acetyl-CoA. 2 Acetyl-CoA <=> CoA + Acetoacetyl-CoA (R00238, EC 2.3.1.16, 2.3.1.9). Catalysed by acetyl-CoA C-acetyltransferase: thlA, fadI, VO54_01752; acetyl-CoA acyltransferase: fadA.
* Hexadecanoic acid => Palmitoyl-CoA. ATP + Hexadecanoic acid + CoA <=> AMP + Palmitoyl-CoA + Diphosphate (R01280, EC 6.2.1.3). Catalysed by long-chain-fatty-acid---CoA ligase: VO54_00276, VO54_03470, lcfB (VO54_03732).
* Hexadecanoyl-[acp] => 3-Oxostearoyl-[acp]. Hexadecanoyl-[acp] + Malonyl-[acyl-carrier protein] <=> 3-Oxostearoyl-[acp] + Acyl-carrier protein + CO2 (R07762, EC 2.3.1.179). Catalysed by 3-oxoacyl-[acyl-carrier-protein] synthase II: fabF_1, fabF_2, fabF_3.
* 3-Oxostearoyl-[acp] => (3R)-3-Hydroxyoctadecanoyl-[acyl-carrier protein]. 3-Oxostearoyl-[acp] + NADPH + H+ <=> (3R)-3-Hydroxyoctadecanoyl-[acyl-carrier protein] + NADP+ (R07763, EC 1.1.1.100). Catalysed by 3-oxoacyl-[acyl-carrier protein] reductase: fabG_2, fabG_5.
* (2E)-Octadecenoyl-[acp] => Octadecanoyl-[acyl-carrier protein]. (2E)-Octadecenoyl-[acp] + NADH + H+ <=> Octadecanoyl-[acyl-carrier protein] + NAD+ (R07765, EC 1.3.1.9). Catalysed by enoyl-[acyl-carrier protein] reductase II: VO54_01240.
* Links Octadecanoyl-[acyl-carrier protein] and Oleoyl-[acyl-carrier protein]. Octadecanoyl-[acyl-carrier protein] + 2 Reduced ferredoxin + Oxygen + 2 H+ <=> Oleoyl-[acyl-carrier protein] + 2 Oxidized ferredoxin + 2 H2O (R03370, EC 1.14.19.2). Catalysed by acyl-[acyl-carrier protein] desaturase: desA1 (VO54_00092).

[Modules complete in this genome]
* beta-Oxidation, acyl-CoA synthesis (M00086)
* Fatty acid biosynthesis, initiation (M00082)
* Fatty acid biosynthesis, elongation (M00083)
